Bifidobacterium_adolescentis_ATCC_15703_BiGG (Anna-cell/mimeco): Transport, Inner Membrane
Organism: Bifidobacterium adolescentis ATCC 15703
85 reactions and 32 genes.
The model file names no subsystems; reactions are grouped by the subsystem or pathway that their identifiers have in BiGG, VMH, KEGG or MetaCyc, so a group may be only a fragment of its pathway.

reaction | equation | compartment | EC | gene rule | PMID
2-Acyl-sn-glycero-3-phosphatidate (n-C16:0) transporter via facilitated diffusion (periplasm) | 2-hexadecanoyl-sn-glycerol 3-phosphate [periplasm] => 2-hexadecanoyl-sn-glycerol 3-phosphate [cytosol] | several | - | - | -
2-Acyl-sn-glycero-3-phosphatidate (n-C16:1) transporter via facilitated diffusion (periplasm) | 2-hexadec-9-enoyl-sn-glycerol 3-phosphate [periplasm] => 2-hexadec-9-enoyl-sn-glycerol 3-phosphate [cytosol] | several | - | - | -
2-Acyl-sn-glycero-3-phosphatidate (n-C18:0) transporter via facilitated diffusion (periplasm) | 2-octadecanoyl-sn-glycerol 3-phosphate [periplasm] => 2-octadecanoyl-sn-glycerol 3-phosphate [cytosol] | several | - | - | -
2-Acyl-sn-glycero-3-phosphatidate (n-C18:1) transporter via facilitated diffusion (periplasm) | 2-octadec-11-enoyl-sn-glycerol 3-phosphate [periplasm] => 2-octadec-11-enoyl-sn-glycerol 3-phosphate [cytosol] | several | - | - | -
2-Acyl-sn-glycero-3-phosphoethanolamine (n-C12:0) transporter via facilitated diffusion (periplasm) | 2-Acyl-sn-glycero-3-phosphoethanolamine (n-C12:0) [periplasm] => 2-Acyl-sn-glycero-3-phosphoethanolamine (n-C12:0) [cytosol] | several | - | - | -
2-Acyl-sn-glycero-3-phosphoethanolamine (n-C14:0) transporter via facilitated diffusion (periplasm) | 2-Acyl-sn-glycero-3-phosphoethanolamine (n-C14:0) [periplasm] => 2-Acyl-sn-glycero-3-phosphoethanolamine (n-C14:0) [cytosol] | several | - | - | -
2-Acyl-sn-glycero-3-phosphoethanolamine (n-C14:1) transporter via facilitated diffusion (periplasm) | 2-Acyl-sn-glycero-3-phosphoethanolamine (n-C14:1) [periplasm] => 2-Acyl-sn-glycero-3-phosphoethanolamine (n-C14:1) [cytosol] | several | - | - | -
2-Acyl-sn-glycero-3-phosphoethanolamine (n-C16:0) transporter via facilitated diffusion (periplasm) | 2-Acyl-sn-glycero-3-phosphoethanolamine (n-C16:0) [periplasm] => 2-Acyl-sn-glycero-3-phosphoethanolamine (n-C16:0) [cytosol] | several | - | - | -
2-Acyl-sn-glycero-3-phosphoethanolamine (n-C16:1) transporter via facilitated diffusion (periplasm) | 2-Acyl-sn-glycero-3-phosphoethanolamine (n-C16:1) [periplasm] => 2-Acyl-sn-glycero-3-phosphoethanolamine (n-C16:1) [cytosol] | several | - | - | -
2-Acyl-sn-glycero-3-phosphoethanolamine (n-C18:0) transporter via facilitated diffusion (periplasm) | 2-Acyl-sn-glycero-3-phosphoethanolamine (n-C18:0) [periplasm] => 2-Acyl-sn-glycero-3-phosphoethanolamine (n-C18:0) [cytosol] | several | - | - | -
2-Acyl-sn-glycero-3-phosphoethanolamine (n-C18:1) transporter via facilitated diffusion (periplasm) | 2-Acyl-sn-glycero-3-phosphoethanolamine (n-C18:1) [periplasm] => 2-Acyl-sn-glycero-3-phosphoethanolamine (n-C18:1) [cytosol] | several | - | - | -
2-Acyl-sn-glycero-3-phosphoglycerol (n-C14:0) transporter via facilitated diffusion (periplasm) | 2-Acyl-sn-glycero-3-phosphoglycerol (n-C14:0) [periplasm] => 2-Acyl-sn-glycero-3-phosphoglycerol (n-C14:0) [cytosol] | several | - | - | -
2-Acyl-sn-glycero-3-phosphoglycerol (n-C14:1) transporter via facilitated diffusion (periplasm) | 2-Acyl-sn-glycero-3-phosphoglycerol (n-C14:1) [periplasm] => 2-Acyl-sn-glycero-3-phosphoglycerol (n-C14:1) [cytosol] | several | - | - | -
2-Acyl-sn-glycero-3-phosphoglycerol (n-C16:0) transporter via facilitated diffusion (periplasm) | 2-Acyl-sn-glycero-3-phosphoglycerol (n-C16:0) [periplasm] => 2-Acyl-sn-glycero-3-phosphoglycerol (n-C16:0) [cytosol] | several | - | - | -
2-Acyl-sn-glycero-3-phosphoglycerol (n-C16:1) transporter via facilitated diffusion (periplasm) | 2-Acyl-sn-glycero-3-phosphoglycerol (n-C16:1) [periplasm] => 2-Acyl-sn-glycero-3-phosphoglycerol (n-C16:1) [cytosol] | several | - | - | -
2-Acyl-sn-glycero-3-phosphoglycerol (n-C18:0) transporter via facilitated diffusion (periplasm) | 2-Acyl-sn-glycero-3-phosphoglycerol (n-C18:0) [periplasm] => 2-Acyl-sn-glycero-3-phosphoglycerol (n-C18:0) [cytosol] | several | - | - | -
2-Acyl-sn-glycero-3-phosphoglycerol (n-C18:1) transporter via facilitated diffusion (periplasm) | 2-Acyl-sn-glycero-3-phosphoglycerol (n-C18:1) [periplasm] => 2-Acyl-sn-glycero-3-phosphoglycerol (n-C18:1) [cytosol] | several | - | - | -
4 hydroxyphenylacetate transport in via proton symport periplasm | H+ [periplasm] + 4-Hydroxyphenylacetate [periplasm] => H+ [cytosol] + 4-Hydroxyphenylacetate [cytosol] | several | - | BAD_RS04850 [WP_033500285_1] | -
4-hydroxy-L-threonine transport | H+ [periplasm] + 4-Hydroxy-L-threonine [periplasm] <=> 4-Hydroxy-L-threonine [cytosol] + H+ [cytosol] | several | - | - | -
Adenine transport via proton symport (reversible) (periplasm) | Adenine [periplasm] + H+ [periplasm] <=> Adenine [cytosol] + H+ [cytosol] | several | - | BAD_RS01500 [WP_033499317_1] | -
L-alanine transport in via proton symport (periplasm) | L-Alanine [periplasm] + H+ [periplasm] => L-Alanine [cytosol] + H+ [cytosol] | several | - | WP_050731473.1 | -
L-arabinose transport via proton antiport (periplasm) | L-Arabinose [cytosol] + H+ [periplasm] => H+ [cytosol] + L-Arabinose [periplasm] | several | - | BAD_RS01990 [WP_011742854_1] or BAD_RS05940 [WP_080505097_1] | -
Beta-alanine transport in via proton symport (periplasm) | Beta-Alanine [periplasm] + H+ [periplasm] => Beta-Alanine [cytosol] + H+ [cytosol] | several | - | WP_050731473.1 | -
Calcium transport via ABC system (periplasm) | ATP [cytosol] + H2O [cytosol] + Calcium [periplasm] => ADP [cytosol] + Calcium [cytosol] + H+ [cytosol] + Phosphate [cytosol] | several | 3.6.3.8 | BAD_RS05600 [WP_011743409_1] | -
L-cysteine uptake via ABC system (periplasm) | ATP [cytosol] + H2O [cytosol] + L-Cysteine [periplasm] => ADP [cytosol] + L-Cysteine [cytosol] + H+ [cytosol] + Phosphate [cytosol] | several | 3.6.3.21 | BAD_RS06700 [WP_011743582_1] and BAD_RS02495 [WP_033499228_1] and BAD_RS06685 [WP_041777388_1] | -
D-alanine transport in via proton symport (periplasm) | D-Alanine [periplasm] + H+ [periplasm] => D-Alanine [cytosol] + H+ [cytosol] | several | - | WP_050731473.1 | -
D-arabinose transport via proton antiport (periplasm) | H+ [periplasm] + D Arabinose [cytosol] => H+ [cytosol] + D Arabinose [periplasm] | several | - | BAD_RS01990 [WP_011742854_1] or BAD_RS02250 [WP_011742889_1] | -
D-serine transport in via proton symport (periplasm) | H+ [periplasm] + D-Serine [periplasm] => H+ [cytosol] + D-Serine [cytosol] | several | - | WP_050731473.1 | -
Iron (II) transport via ABC system (GTP) (periplasm) | GTP [cytosol] + H2O [cytosol] + Fe2+ [periplasm] => Fe2+ [cytosol] + GDP [cytosol] + H+ [cytosol] + Phosphate [cytosol] | several | - | era [WP_003809452_1] | -
Iron (III) transport via ABC system (GTP) (periplasm) | GTP [cytosol] + H2O [cytosol] + Fe3+ [periplasm] => Fe3+ [cytosol] + GDP [cytosol] + H+ [cytosol] + Phosphate [cytosol] | several | - | era [WP_003809452_1] | -
Enterochelin transport2 via ABC system periplasm | ATP [cytosol] + Enterochelin [cytosol] + H2O [cytosol] => ADP [cytosol] + H+ [cytosol] + Phosphate [cytosol] + Enterochelin [periplasm] | several | - | BAD_RS07430 [WP_011743703_1] | -
D-fructose transport via PEP:Pyr PTS (periplasm) | Phosphoenolpyruvate [cytosol] + D-Fructose [periplasm] => D-Fructose 1-phosphate [cytosol] + Pyruvate [cytosol] | several | - | - | -
D-gluconate transport via proton symport, reversible (periplasm) | D-Gluconate [periplasm] + H+ [periplasm] <=> D-Gluconate [cytosol] + H+ [cytosol] | several | - | BAD_RS01045 [WP_011742728_1] | -
L-glutamine transport via ABC system (periplasm) | ATP [cytosol] + H2O [cytosol] + L-Glutamine [periplasm] => ADP [cytosol] + L-Glutamine [cytosol] + H+ [cytosol] + Phosphate [cytosol] | several | 3.6.3.21 | BAD_RS02505 [WP_021913646_1] and BAD_RS03070 [WP_041777273_1] | -
Glycine transport in via proton symport (periplasm) | Glycine [periplasm] + H+ [periplasm] => Glycine [cytosol] + H+ [cytosol] | several | - | WP_050731473.1 | -
H2O transport via diffusion (periplasm) | H2O [periplasm] <=> H2O [cytosol] | several | - | BAD_RS04320 [WP_011743187_1] (can also be spontaneous) | -
Hydrogen transport diffusion (periplasm) | H2 [periplasm] <=> H2 [cytosol] | several | - | none (spontaneous) | -
L-histidine transport via ABC system (periplasm) | ATP [cytosol] + H2O [cytosol] + L-Histidine [periplasm] => ADP [cytosol] + H+ [cytosol] + L-Histidine [cytosol] + Phosphate [cytosol] | several | 3.6.3.21 | BAD_RS02505 [WP_021913646_1] and BAD_RS03070 [WP_041777273_1] | -
L-histidine reversible transport via proton symport (periplasm) | H+ [periplasm] + L-Histidine [periplasm] <=> H+ [cytosol] + L-Histidine [cytosol] | several | - | BAD_RS00445 [WP_003807358_1] | -
Lactose transport via proton aniport (periplasm) | Lactose [cytosol] + H+ [periplasm] => H+ [cytosol] + Lactose [periplasm] | several | - | BAD_RS01990 [WP_011742854_1] or BAD_RS05940 [WP_080505097_1] | -
S-methylmethionine permease (periplasm) | H+ [periplasm] + S-Methyl-L-methionine [periplasm] => H+ [cytosol] + S-Methyl-L-methionine [cytosol] | several | - | BAD_RS07485 [WP_021913585_1] | -
Manganese (Mn+2) transport in via proton symport (periplasm) | H+ [periplasm] + Mn2+ [periplasm] => H+ [cytosol] + Mn2+ [cytosol] | several | - | BAD_RS07370 [WP_050731468_1] | -
Phosphatidate transport via ABC system (n-C16:0, periplasm) | ATP [cytosol] + H2O [cytosol] + 1,2-dihexadecanoyl-sn-glycerol 3-phosphate [cytosol] => ADP [cytosol] + H+ [cytosol] + Phosphate [cytosol] + 1,2-dihexadecanoyl-sn-glycerol 3-phosphate [periplasm] | several | - | BAD_RS00500 [WP_011742639_1] or BAD_RS08035 [WP_011743812_1] | -
Phosphatidate transport via ABC system (n-C16:1, periplasm) | ATP [cytosol] + H2O [cytosol] + 1,2-dihexadec-9-enoyl-sn-glycerol 3-phosphate [cytosol] => ADP [cytosol] + H+ [cytosol] + Phosphate [cytosol] + 1,2-dihexadec-9-enoyl-sn-glycerol 3-phosphate [periplasm] | several | - | BAD_RS00500 [WP_011742639_1] or BAD_RS08035 [WP_011743812_1] | -
Phosphatidate transport via ABC system (n-C18:0, periplasm) | ATP [cytosol] + H2O [cytosol] + 1,2-dioctadecanoyl-sn-glycerol 3-phosphate [cytosol] => ADP [cytosol] + H+ [cytosol] + Phosphate [cytosol] + 1,2-dioctadecanoyl-sn-glycerol 3-phosphate [periplasm] | several | - | BAD_RS00500 [WP_011742639_1] or BAD_RS08035 [WP_011743812_1] | -
Phosphatidate transport via ABC system (n-C18:1, periplasm) | ATP [cytosol] + H2O [cytosol] + 1,2-dioctadec-11-enoyl-sn-glycerol 3-phosphate [cytosol] => ADP [cytosol] + H+ [cytosol] + Phosphate [cytosol] + 1,2-dioctadec-11-enoyl-sn-glycerol 3-phosphate [periplasm] | several | - | BAD_RS00500 [WP_011742639_1] or BAD_RS08035 [WP_011743812_1] | -
Phosphatidylethanolamine transport via ABC system (n-C12:0, periplasm) | ATP [cytosol] + H2O [cytosol] + Phosphatidylethanolamine (didodecanoyl, n-C12:0) [cytosol] => ADP [cytosol] + H+ [cytosol] + Phosphate [cytosol] + Phosphatidylethanolamine (didodecanoyl, n-C12:0) [periplasm] | several | - | BAD_RS00495 [WP_011742638_1] or BAD_RS00500 [WP_011742639_1] or BAD_RS08035 [WP_011743812_1] | -
Phosphatidylethanolamine transport via ABC system (n-C14:0, periplasm) | ATP [cytosol] + H2O [cytosol] + Phosphatidylethanolamine (ditetradecanoyl, n-C14:0) [cytosol] => ADP [cytosol] + H+ [cytosol] + Phosphate [cytosol] + Phosphatidylethanolamine (ditetradecanoyl, n-C14:0) [periplasm] | several | - | BAD_RS00500 [WP_011742639_1] or BAD_RS08035 [WP_011743812_1] | -
Phosphatidylethanolamine transport via ABC system (n-C14:1, periplasm) | ATP [cytosol] + H2O [cytosol] + Phosphatidylethanolamine (ditetradec-7-enoyl, n-C14:1) [cytosol] => ADP [cytosol] + H+ [cytosol] + Phosphate [cytosol] + Phosphatidylethanolamine (ditetradec-7-enoyl, n-C14:1) [periplasm] | several | - | BAD_RS00500 [WP_011742639_1] or BAD_RS08035 [WP_011743812_1] | -
Phosphatidylethanolamine transport via ABC system (n-C16:0, periplasm) | ATP [cytosol] + H2O [cytosol] + Phosphatidylethanolamine (dihexadecanoyl, n-C16:0) [cytosol] => ADP [cytosol] + H+ [cytosol] + Phosphate [cytosol] + Phosphatidylethanolamine (dihexadecanoyl, n-C16:0) [periplasm] | several | - | BAD_RS00495 [WP_011742638_1] or BAD_RS00500 [WP_011742639_1] or BAD_RS08035 [WP_011743812_1] | -
Phosphatidylethanolamine transport via ABC system (n-C16:1, periplasm) | ATP [cytosol] + H2O [cytosol] + Phosphatidylethanolamine (dihexadec-9enoyl, n-C16:1) [cytosol] => ADP [cytosol] + H+ [cytosol] + Phosphate [cytosol] + Phosphatidylethanolamine (dihexadec-9enoyl, n-C16:1) [periplasm] | several | - | BAD_RS00495 [WP_011742638_1] or BAD_RS00500 [WP_011742639_1] or BAD_RS08035 [WP_011743812_1] | -
Phosphatidylethanolamine transport via ABC system (n-C18:0, periplasm) | ATP [cytosol] + H2O [cytosol] + Phosphatidylethanolamine (dioctadecanoyl, n-C18:0) [cytosol] => ADP [cytosol] + H+ [cytosol] + Phosphate [cytosol] + Phosphatidylethanolamine (dioctadecanoyl, n-C18:0) [periplasm] | several | - | BAD_RS00495 [WP_011742638_1] or BAD_RS00500 [WP_011742639_1] or BAD_RS08035 [WP_011743812_1] | -
Phosphatidylethanolamine transport via ABC system (n-C18:1, periplasm) | ATP [cytosol] + H2O [cytosol] + Phosphatidylethanolamine (dioctadec-11-enoyl, n-C18:1) [cytosol] => ADP [cytosol] + H+ [cytosol] + Phosphate [cytosol] + Phosphatidylethanolamine (dioctadec-11-enoyl, n-C18:1) [periplasm] | several | - | BAD_RS00495 [WP_011742638_1] or BAD_RS00500 [WP_011742639_1] or BAD_RS08035 [WP_011743812_1] | -
Phosphatidylglycerol transport via ABC system (n-C14:0, periplasm) | ATP [cytosol] + H2O [cytosol] + Phosphatidylglycerol (ditetradecanoyl, n-C14:0) [cytosol] => ADP [cytosol] + H+ [cytosol] + Phosphate [cytosol] + Phosphatidylglycerol (ditetradecanoyl, n-C14:0) [periplasm] | several | - | BAD_RS00500 [WP_011742639_1] or BAD_RS08035 [WP_011743812_1] | -
Phosphatidylglycerol transport via ABC system (n-C14:1, periplasm) | ATP [cytosol] + H2O [cytosol] + Phosphatidylglycerol (ditetradec-7-enoyl, n-C14:1) [cytosol] => ADP [cytosol] + H+ [cytosol] + Phosphate [cytosol] + Phosphatidylglycerol (ditetradec-7-enoyl, n-C14:1) [periplasm] | several | - | BAD_RS00500 [WP_011742639_1] or BAD_RS08035 [WP_011743812_1] | -
Phosphatidylglycerol transport via ABC system (n-C16:0, periplasm) | ATP [cytosol] + H2O [cytosol] + Phosphatidylglycerol (dihexadecanoyl, n-C16:0) [cytosol] => ADP [cytosol] + H+ [cytosol] + Phosphate [cytosol] + Phosphatidylglycerol (dihexadecanoyl, n-C16:0) [periplasm] | several | - | BAD_RS00500 [WP_011742639_1] or BAD_RS08035 [WP_011743812_1] | -
Phosphatidylglycerol transport via ABC system (n-C16:1, periplasm) | ATP [cytosol] + H2O [cytosol] + Phosphatidylglycerol (dihexadec-9-enoyl, n-C16:1) [cytosol] => ADP [cytosol] + H+ [cytosol] + Phosphate [cytosol] + Phosphatidylglycerol (dihexadec-9-enoyl, n-C16:1) [periplasm] | several | - | BAD_RS00500 [WP_011742639_1] or BAD_RS08035 [WP_011743812_1] | -
Phosphatidylglycerol transport via ABC system (n-C18:0, periplasm) | ATP [cytosol] + H2O [cytosol] + Phosphatidylglycerol (dioctadecanoyl, n-C18:0) [cytosol] => ADP [cytosol] + H+ [cytosol] + Phosphate [cytosol] + Phosphatidylglycerol (dioctadecanoyl, n-C18:0) [periplasm] | several | - | BAD_RS00500 [WP_011742639_1] or BAD_RS08035 [WP_011743812_1] | -
Phosphatidylglycerol transport via ABC system (n-C18:1, periplasm) | ATP [cytosol] + H2O [cytosol] + Phosphatidylglycerol (dioctadec-11-enoyl, n-C18:1) [cytosol] => ADP [cytosol] + H+ [cytosol] + Phosphate [cytosol] + Phosphatidylglycerol (dioctadec-11-enoyl, n-C18:1) [periplasm] | several | - | BAD_RS00500 [WP_011742639_1] or BAD_RS08035 [WP_011743812_1] | -
Phosphatidylglycerophosphate transport via ABC system (n-C14:0, periplasm) | ATP [cytosol] + H2O [cytosol] + Phosphatidylglycerophosphate (ditetradecanoyl, n-C14:0) [cytosol] => ADP [cytosol] + H+ [cytosol] + Phosphate [cytosol] + Phosphatidylglycerophosphate (ditetradecanoyl, n-C14:0) [periplasm] | several | - | BAD_RS00500 [WP_011742639_1] or BAD_RS08035 [WP_011743812_1] | -
Phosphatidylglycerophosphate transport via ABC system (n-C14:1, periplasm) | ATP [cytosol] + H2O [cytosol] + Phosphatidylglycerophosphate (ditetradec-7-enoyl, n-C14:1) [cytosol] => ADP [cytosol] + H+ [cytosol] + Phosphate [cytosol] + Phosphatidylglycerophosphate (ditetradec-7-enoyl, n-C14:1) [periplasm] | several | - | BAD_RS00500 [WP_011742639_1] or BAD_RS08035 [WP_011743812_1] | -
Phosphatidylglycerophosphate transport via ABC system (n-C16:0, periplasm) | ATP [cytosol] + H2O [cytosol] + Phosphatidylglycerophosphate (dihexadecanoyl, n-C16:0) [cytosol] => ADP [cytosol] + H+ [cytosol] + Phosphate [cytosol] + Phosphatidylglycerophosphate (dihexadecanoyl, n-C16:0) [periplasm] | several | - | BAD_RS00495 [WP_011742638_1] or BAD_RS00500 [WP_011742639_1] or BAD_RS08035 [WP_011743812_1] | -
Phosphatidylglycerophosphate transport via ABC system (n-C16:1, periplasm) | ATP [cytosol] + H2O [cytosol] + Phosphatidylglycerophosphate (dihexadec-9-enoyl, n-C16:1) [cytosol] => ADP [cytosol] + H+ [cytosol] + Phosphate [cytosol] + Phosphatidylglycerophosphate (dihexadec-9-enoyl, n-C16:1) [periplasm] | several | - | BAD_RS00495 [WP_011742638_1] or BAD_RS00500 [WP_011742639_1] or BAD_RS08035 [WP_011743812_1] | -
Phosphatidylglycerophosphate transport via ABC system (n-C18:0, periplasm) | ATP [cytosol] + H2O [cytosol] + Phosphatidylglycerophosphate (dioctadecanoyl, n-C18:0) [cytosol] => ADP [cytosol] + H+ [cytosol] + Phosphate [cytosol] + Phosphatidylglycerophosphate (dioctadecanoyl, n-C18:0) [periplasm] | several | - | BAD_RS00495 [WP_011742638_1] or BAD_RS00500 [WP_011742639_1] or BAD_RS08035 [WP_011743812_1] | -
Phosphatidylglycerophosphate transport via ABC system (n-C18:1, periplasm) | ATP [cytosol] + H2O [cytosol] + Phosphatidylglycerophosphate (dioctadec-11-enoyl, n-C18:1) [cytosol] => ADP [cytosol] + H+ [cytosol] + Phosphate [cytosol] + Phosphatidylglycerophosphate (dioctadec-11-enoyl, n-C18:1) [periplasm] | several | - | BAD_RS00495 [WP_011742638_1] or BAD_RS00500 [WP_011742639_1] or BAD_RS08035 [WP_011743812_1] | -
L-phenylalanine reversible transport via proton symport (periplasm) | H+ [periplasm] + L-Phenylalanine [periplasm] <=> H+ [cytosol] + L-Phenylalanine [cytosol] | several | - | BAD_RS00445 [WP_003807358_1] or WP_011742613.1 | -
Putrescine transport in via proton symport | H+ [periplasm] + Putrescine [periplasm] => H+ [cytosol] + Putrescine [cytosol] | several | - | - | -
D-ribose transport via ABC system (periplasm) | ATP [cytosol] + H2O [cytosol] + D-Ribose [periplasm] => ADP [cytosol] + H+ [cytosol] + Phosphate [cytosol] + D-Ribose [cytosol] | several | 3.6.3.17 | BAD_RS07980 [WP_011743802_1] | -
Salmochelin S4 transport via ABC system periplasm | ATP [cytosol] + H2O [cytosol] + Salmochelin-S4 [cytosol] => ADP [cytosol] + H+ [cytosol] + Phosphate [cytosol] + Salmochelin-S4 [periplasm] | several | - | BAD_RS07430 [WP_011743703_1] | -
L-serine reversible transport via proton symport (periplasm) | H+ [periplasm] + L-Serine [periplasm] <=> H+ [cytosol] + L-Serine [cytosol] | several | - | - | -
L-serine via sodium symport (periplasm) | Sodium [periplasm] + L-Serine [periplasm] => Sodium [cytosol] + L-Serine [cytosol] | several | - | sstT [WP_011742928_1] | -
L-threonine reversible transport via proton symport (periplasm) | H+ [periplasm] + L-Threonine [periplasm] <=> H+ [cytosol] + L-Threonine [cytosol] | several | - | - | -
L-threonine  via sodium symport (periplasm) | Sodium [periplasm] + L-Threonine [periplasm] => Sodium [cytosol] + L-Threonine [cytosol] | several | - | sstT [WP_011742928_1] | -
L-tryptophan reversible transport via proton symport (periplasm) | H+ [periplasm] + L-Tryptophan [periplasm] <=> H+ [cytosol] + L-Tryptophan [cytosol] | several | - | BAD_RS00445 [WP_003807358_1] or WP_011742613.1 | -
L-tyrosine reversible transport via proton symport (periplasm) | H+ [periplasm] + L-Tyrosine [periplasm] <=> H+ [cytosol] + L-Tyrosine [cytosol] | several | - | BAD_RS00445 [WP_003807358_1] or WP_011742613.1 | -
Uracil transport in via proton symport (periplasm) | H+ [periplasm] + Uracil [periplasm] => H+ [cytosol] + Uracil [cytosol] | several | - | BAD_RS03305 [WP_011743054_1] | -
L-arginine transport via ABC system (periplasm) | ATP [cytosol] + H2O [cytosol] + L-Arginine [periplasm] => ADP [cytosol] + L-Arginine [cytosol] + H+ [cytosol] + Phosphate [cytosol] | several | 3.6.3.21 | BAD_RS02505 [WP_021913646_1] and BAD_RS03070 [WP_041777273_1] | -
Arginine/agmatine antiport (periplasm) | Agmatine [cytosol] + L-Arginine [periplasm] <=> L-Arginine [cytosol] + Agmatine [periplasm] | several | - | - | -
L-arginine transport out via proton antiport (cytoplasm to periplasm) | L-Arginine [cytosol] + H+ [periplasm] => H+ [cytosol] + L-Arginine [periplasm] | several | - | BAD_RS01410 [WP_011742780_1] | -
Glutathione export via ABC system (cytoplasm to periplasm) | ATP [cytosol] + Reduced glutathione [cytosol] + H2O [cytosol] => ADP [cytosol] + H+ [cytosol] + Phosphate [cytosol] + Reduced glutathione [periplasm] | several | - | - | -
Reduced glutathione via ABC system (periplasm) | ATP [cytosol] + H2O [cytosol] + Reduced glutathione [periplasm] => ADP [cytosol] + Reduced glutathione [cytosol] + H+ [cytosol] + Phosphate [cytosol] | several | - | BAD_RS05635 [WP_003810669_1] and BAD_RS02540 [WP_011742932_1] and BAD_RS05640 [WP_011743415_1] and BAD_RS05795 [WP_011743437_1] | -
L-lysine transport via ABC system (periplasm) | ATP [cytosol] + H2O [cytosol] + L-Lysine [periplasm] => ADP [cytosol] + H+ [cytosol] + L-Lysine [cytosol] + Phosphate [cytosol] | several | 3.6.3.21 | BAD_RS02505 [WP_021913646_1] and BAD_RS03070 [WP_041777273_1] | -
L-lysine transport out via proton antiport (cytoplasm to periplasm) | L-Lysine [cytosol] + H+ [periplasm] => H+ [cytosol] + L-Lysine [periplasm] | several | - | BAD_RS01410 [WP_011742780_1] | -
Melibiose transport in via symport (periplasm) | H+ [periplasm] + Melibiose [periplasm] => H+ [cytosol] + Melibiose [cytosol] | several | - | BAD_RS08450 [WP_011743896_1] | -
Melibiose transport in via antiport (periplasm) | Melibiose [cytosol] + H+ [periplasm] => H+ [cytosol] + Melibiose [periplasm] | several | - | BAD_RS01990 [WP_011742854_1] or BAD_RS05940 [WP_080505097_1] | -